EMBL GEMs Ruminococcus flavefaciens MC2020: Amino acids and related molecules
Organism: Ruminococcus flavefaciens MC2020
3 reactions and 2 genes.
The model file names no subsystems; reactions are grouped by the subsystem or pathway that their identifiers have in BiGG, VMH, KEGG or MetaCyc, so a group may be only a fragment of its pathway.

- Carbamoyl phosphate + L Ornithine ⇌ L-Citrulline + H+ + Phosphate in the cytosol. Ornithine carbamoyltransferase (EC 2.1.3.3), encoded by WP_031563343.1.
- H+ + H2O + 1-(5-Phosphoribosyl)-AMP → 1-(5-Phosphoribosyl)-5-[(5-phosphoribosylamino)methylideneamino]imidazole-4-carboxamide in the cytosol. Phosphoribosyl AMP cyclohydrolase (EC 3.5.4.19), encoded by WP_031561426.1.
- H2O + S-Ribosyl-L-homocysteine → L-Homocysteine + D-Ribose in the cytosol. 5 deoxyribos 5 ylhomocysteinase (EC 4.4.1.21), no gene assigned.

Genes: WP_031563343.1, WP_031561426.1